Benzoate degradation in Helicobacter pylori (strain B8)
Subsystem of Path2Models BMID000000141404, a genome-scale metabolic model of Helicobacter pylori (strain B8). It holds 3 reactions and 2 genes.
The model assigns no subsystems; reactions are grouped by the KEGG pathway of their KEGG reaction, so a group may be only a fragment of its pathway. Arrows are two-way because the pipeline did not curate directions.

- CoA + acetoacetyl-CoA(4-) <=> 2 acetyl-CoA(4-) in the intracellular. Acetyl-CoA:acetyl-CoA C-acetyltransferase (EC 2.3.1.16, 2.3.1.9), encoded by HPB8_890. KEGG R00238.
- H(+) + NADH(2-) + acetyl-CoA(4-) <=> CoA + acetaldehyde + NAD(+) in the intracellular. acetaldehyde:NAD+ oxidoreductase (CoA-acetylating) (EC 1.2.1.10), no gene assigned. KEGG R00228.
- (3E)-2-oxohex-3-enedioate <=> (3E)-2-oxohex-3-enedioate in the intracellular. R03966 (EC 5.3.2.-, 5.3.2.6), encoded by HPB8_625. KEGG R03966.